GCF_009876425.1 (pascalaldo/bigg_models_data): Cell Envelope Biosynthesis
Organism: an organism or community that the file does not name
17 reactions and 21 genes.
The model file names no subsystems; reactions are grouped by the subsystem or pathway that their identifiers have in BiGG, VMH, KEGG or MetaCyc, so a group may be only a fragment of its pathway.

1. D-alanine-D-alanine ligase (reversible) (ALAALAr), EC 6.3.2.4
   2 D-Alanine + ATP ⇌ ADP + D-Alanyl-D-alanine + H+ + Phosphate  (cytosol)
   Genes: CLOINNGCF_009876425_03015 or CLOINNGCF_009876425_21090

2. UDP-N-acetylmuramoyl-L-alanyl-D-glutamyl-meso-2,6-diaminopimeloyl-D-alanyl-D-alanine synthetase (UGMDDS), EC 6.3.2.10
   D-Alanyl-D-alanine + ATP + UDP-N-acetylmuramoyl-L-alanyl-D-gamma-glutamyl-meso-2,6-diaminopimelate → ADP + H+ + Phosphate + UDP-N-acetylmuramoyl-L-alanyl-D-glutamyl-meso-2,6-diaminopimeloyl-D-alanyl-D-alanine  (cytosol)
   Genes: CLOINNGCF_009876425_03010 or CLOINNGCF_009876425_07730

3. Phospho-N-acetylmuramoyl-pentapeptide-transferase (meso-2,6-diaminopimelate) (PAPPT3), EC 2.7.8.13
   Undecaprenyl phosphate + UDP-N-acetylmuramoyl-L-alanyl-D-glutamyl-meso-2,6-diaminopimeloyl-D-alanyl-D-alanine → Undecaprenyl-diphospho-N-acetylmuramoyl-L-alanyl-D-glutamyl-meso-2,6-diaminopimeloyl-D-alanyl-D-alanine + UMP  (cytosol)
   Genes: CLOINNGCF_009876425_12590

4. UDP-N-acetylglucosamine-N-acetylmuramyl-(pentapeptide)pyrophosphoryl-undecaprenol N-acetylglucosamine transferase (UAGPT3), EC 2.4.1.227
   UDP-N-acetyl-D-glucosamine + Undecaprenyl-diphospho-N-acetylmuramoyl-L-alanyl-D-glutamyl-meso-2,6-diaminopimeloyl-D-alanyl-D-alanine → H+ + Undecaprenyl-diphospho-N-acetylmuramoyl-(N-acetylglucosamine)-L-ala-D-glu-meso-2,6-diaminopimeloyl-D-ala-D-ala + UDP  (cytosol)
   Genes: CLOINNGCF_009876425_11080

5. Glucosamine-1-phosphate N-acetyltransferase (G1PACT), EC 2.3.1.157, 2.3.1.4
   Acetyl-CoA + D-Glucosamine 1-phosphate → N-Acetyl-D-glucosamine 1-phosphate + CoA + H+  (cytosol)
   Genes: CLOINNGCF_009876425_14445 or CLOINNGCF_009876425_19570

6. UDP-N-acetylglucosamine diphosphorylase (UAGDP), EC 2.7.7.23
   N-Acetyl-D-glucosamine 1-phosphate + H+ + UTP → Diphosphate + UDP-N-acetyl-D-glucosamine  (cytosol)
   Genes: CLOINNGCF_009876425_14445 or CLOINNGCF_009876425_19570

7. UDP-N-acetylglucosamine 1-carboxyvinyltransferase (UAGCVT), EC 2.5.1.7
   Phosphoenolpyruvate + UDP-N-acetyl-D-glucosamine → Phosphate + UDP-N-acetyl-3-O-(1-carboxyvinyl)-D-glucosamine  (cytosol)
   Genes: CLOINNGCF_009876425_17460

8. UDP-N-acetylenolpyruvoylglucosamine reductase (UAPGR), EC 1.3.1.98
   H+ + NADPH + UDP-N-acetyl-3-O-(1-carboxyvinyl)-D-glucosamine → NADP+ + UDP-N-acetylmuramate  (cytosol)
   Genes: CLOINNGCF_009876425_11075 or CLOINNGCF_009876425_21300

9. UDP-N-acetylmuramoyl-L-alanine synthetase (UAMAS), EC 6.3.2.8
   L-Alanine + ATP + UDP-N-acetylmuramate → ADP + H+ + Phosphate + UDP-N-acetylmuramoyl-L-alanine  (cytosol)
   Genes: CLOINNGCF_009876425_05270

10. UDP-N-acetylmuramoyl-L-alanyl-D-glutamate synthetase (UAMAGS), EC 6.3.2.9
   ATP + D-Glutamate + UDP-N-acetylmuramoyl-L-alanine → ADP + H+ + Phosphate + UDP-N-acetylmuramoyl-L-alanyl-D-glutamate  (cytosol)
   Genes: CLOINNGCF_009876425_12585

11. UDP-N-acetylmuramoyl-L-alanyl-D-glutamyl-meso-2,6-diaminopimelate synthetase (UAAGDS), EC 6.3.2.13
   Meso-2,6-Diaminoheptanedioate + ATP + UDP-N-acetylmuramoyl-L-alanyl-D-glutamate → ADP + H+ + Phosphate + UDP-N-acetylmuramoyl-L-alanyl-D-gamma-glutamyl-meso-2,6-diaminopimelate  (cytosol)
   Genes: CLOINNGCF_009876425_21625

12. UTP-glucose-1-phosphate uridylyltransferase (irreversible) (GALUi), EC 2.7.7.64, 2.7.7.9
   D-Glucose 1-phosphate + H+ + UTP → Diphosphate + UDPglucose  (cytosol)
   Genes: CLOINNGCF_009876425_19570

13. Glutamine-fructose-6-phosphate transaminase (GF6PTA), EC 2.6.1.16
   D-Fructose 6-phosphate + L-Glutamine → D-Glucosamine 6-phosphate + L-Glutamate  (cytosol)
   Genes: CLOINNGCF_009876425_00945 or CLOINNGCF_009876425_09910 or CLOINNGCF_009876425_18330

14. Phosphoglucosamine mutase (PGAMT), EC 5.4.2.10
   D-Glucosamine 1-phosphate ⇌ D-Glucosamine 6-phosphate  (cytosol)
   Genes: CLOINNGCF_009876425_12330

15. Glutamate racemase (GLUR), EC 5.1.1.3
   D-Glutamate ⇌ L-Glutamate  (cytosol)
   Genes: CLOINNGCF_009876425_15310

16. Myo-inositol 1-phosphatase (MI1PP), EC 3.1.3.25
   H2O + 1D-myo-Inositol 1-phosphate → Myo-Inositol + Phosphate  (cytosol)
   Genes: CLOINNGCF_009876425_10790

17. Undecaprenyl-diphosphatase (UDCPDP)
   H2O + Undecaprenyl diphosphate → H+ + Phosphate + Undecaprenyl phosphate  (cytosol)
   Genes: CLOINNGCF_009876425_12580

Genes: CLOINNGCF_009876425_03015, CLOINNGCF_009876425_21090, CLOINNGCF_009876425_14445, CLOINNGCF_009876425_19570, CLOINNGCF_009876425_00945, CLOINNGCF_009876425_09910, CLOINNGCF_009876425_18330, CLOINNGCF_009876425_15310, CLOINNGCF_009876425_10790, CLOINNGCF_009876425_12590, CLOINNGCF_009876425_12330, CLOINNGCF_009876425_21625, CLOINNGCF_009876425_17460, CLOINNGCF_009876425_11080, CLOINNGCF_009876425_12585, CLOINNGCF_009876425_05270, CLOINNGCF_009876425_11075, CLOINNGCF_009876425_21300, CLOINNGCF_009876425_12580, CLOINNGCF_009876425_03010, CLOINNGCF_009876425_07730